A KEGG organism pathway
Organism: Agaricus bisporus var. bisporus H97 (Eukaryotes > Fungi > Basidiomycetes > Agaricomycetes)
Genes are placed on KEGG's reference pathway by orthology. The organism may not use every step.

[Reaction sequence 1 (genes listed for only part of it)]
(1) Glycine + NAD+ => ADP-5-ethyl-4-methylthiazole-2-carboxylate. NAD+ + Glycine + [Protein]-L-cysteine <=> ADP-5-ethyl-4-methylthiazole-2-carboxylate + Nicotinamide + [Protein]-dehydroalanine + 3 H2O (R10685, EC 2.4.2.60). Catalysed by cysteine-dependent adenosine diphosphate thiazole synthase: AGABI2DRAFT_72787 (AGABI2DRAFT72787).
(2) ADP-5-ethyl-4-methylthiazole-2-carboxylate => 2-(2-Carboxy-4-methylthiazol-5-yl)ethyl phosphate. Reaction R10711. No gene is listed for this step.
(3) New starting compound: Pyridoxal phosphate => 4-Amino-2-methyl-5-(phosphooxymethyl)pyrimidine. Reaction R10686. No gene is listed for this step.
(4) 4-Amino-2-methyl-5-(phosphooxymethyl)pyrimidine => 4-Amino-5-hydroxymethyl-2-methylpyrimidine diphosphate. ATP + 4-Amino-2-methyl-5-(phosphooxymethyl)pyrimidine <=> ADP + 4-Amino-5-hydroxymethyl-2-methylpyrimidine diphosphate (R04509, EC 2.7.4.7). Catalysed by hydroxymethylpyrimidine/phosphomethylpyrimidine kinase / thiaminase: AGABI2DRAFT_183659 (AGABI2DRAFT183659).
(5) 4-Amino-5-hydroxymethyl-2-methylpyrimidine diphosphate + 2-(2-Carboxy-4-methylthiazol-5-yl)ethyl phosphate => Thiamin monophosphate. 4-Amino-5-hydroxymethyl-2-methylpyrimidine diphosphate + 2-(2-Carboxy-4-methylthiazol-5-yl)ethyl phosphate <=> Thiamin monophosphate + Diphosphate + CO2 (R10712, EC 2.5.1.3). Catalysed by thiamine-phosphate diphosphorylase / hydroxyethylthiazole kinase: AGABI2DRAFT_229699 (AGABI2DRAFT229699).
(6) Thiamin monophosphate => Thiamine. Reaction R02135. No gene is listed for this step.
(7) Thiamine => Thiamin diphosphate. ATP + Thiamine <=> AMP + Thiamin diphosphate (R00619, EC 2.7.6.2). Catalysed by thiamine pyrophosphokinase: AGABI2DRAFT_201549 (AGABI2DRAFT201549).

[Further reactions]
  5-(2-Hydroxyethyl)-4-methylthiazole => 4-Methyl-5-(2-phosphooxyethyl)thiazole. ATP + 5-(2-Hydroxyethyl)-4-methylthiazole <=> ADP + 4-Methyl-5-(2-phosphooxyethyl)thiazole (R04448, EC 2.7.1.50). Catalysed by thiamine-phosphate diphosphorylase / hydroxyethylthiazole kinase: AGABI2DRAFT_229699.
  4-Amino-5-hydroxymethyl-2-methylpyrimidine => 4-Amino-2-methyl-5-(phosphooxymethyl)pyrimidine. ATP + 4-Amino-5-hydroxymethyl-2-methylpyrimidine <=> ADP + 4-Amino-2-methyl-5-(phosphooxymethyl)pyrimidine (R03471, EC 2.7.1.49). Catalysed by hydroxymethylpyrimidine/phosphomethylpyrimidine kinase / thiaminase: AGABI2DRAFT_183659.
  4-Amino-5-hydroxymethyl-2-methylpyrimidine diphosphate + 4-Methyl-5-(2-phosphooxyethyl)thiazole => Thiamin monophosphate. 4-Amino-5-hydroxymethyl-2-methylpyrimidine diphosphate + 4-Methyl-5-(2-phosphooxyethyl)thiazole <=> Diphosphate + Thiamin monophosphate (R03223, EC 2.5.1.3). Catalysed by thiamine-phosphate diphosphorylase / hydroxyethylthiazole kinase: AGABI2DRAFT_229699.
  Thiamin diphosphate => Thiamin triphosphate. Thiamin diphosphate + ADP <=> Thiamin triphosphate + AMP (R11319, EC 2.7.4.3). Catalysed by adenylate kinase: AGABI2DRAFT_190865 (AGABI2DRAFT190865).
  Thiamine => 4-Amino-5-hydroxymethyl-2-methylpyrimidine + 5-(2-Hydroxyethyl)-4-methylthiazole. Thiamine + H2O <=> 4-Amino-5-hydroxymethyl-2-methylpyrimidine + 5-(2-Hydroxyethyl)-4-methylthiazole + H+ (R02133, EC 3.5.99.2). Catalysed by hydroxymethylpyrimidine/phosphomethylpyrimidine kinase / thiaminase: AGABI2DRAFT_183659.
  N-Formyl-4-amino-5-aminomethyl-2-methylpyrimidine => 4-Amino-5-aminomethyl-2-methylpyrimidine. N-Formyl-4-amino-5-aminomethyl-2-methylpyrimidine + H2O <=> 4-Amino-5-aminomethyl-2-methylpyrimidine + Formate (R11313, EC 3.5.1.-). Catalysed by formylaminopyrimidine deformylase / aminopyrimidine aminohydrolase: AGABI2DRAFT_120267 (AGABI2DRAFT120267).
  4-Amino-5-aminomethyl-2-methylpyrimidine => 4-Amino-5-hydroxymethyl-2-methylpyrimidine. 4-Amino-5-aminomethyl-2-methylpyrimidine + H2O <=> 4-Amino-5-hydroxymethyl-2-methylpyrimidine + Ammonia (R09993, EC 3.5.99.2, 3.5.99.-). Catalysed by hydroxymethylpyrimidine/phosphomethylpyrimidine kinase / thiaminase: AGABI2DRAFT_183659; formylaminopyrimidine deformylase / aminopyrimidine aminohydrolase: AGABI2DRAFT_120267.
  [Enzyme]-cysteine + L-Cysteine => [Enzyme]-S-sulfanylcysteine. [Enzyme]-cysteine + L-Cysteine <=> [Enzyme]-S-sulfanylcysteine + L-Alanine (R07460, EC 2.8.1.7). Catalysed by cysteine desulfurase: AGABI2DRAFT_63463 (AGABI2DRAFT63463).

The pathway described above: Thiamine metabolism - Agaricus bisporus var. bisporus H97
KEGG pathway abv00730
Class: Metabolism > Metabolism of cofactors and vitamins
